Cardiolipin Biosynthesis CL(18:2(9Z,12Z)/18:2(9Z,12Z)/22:5(4Z,7Z,10Z,13Z,16Z)/22:6(4Z,7Z,10Z,13Z,16Z,19Z)) (SMP0079629, PW080645)

Organism: Bos taurus
Category: Metabolic
Propagated by homology from PW030308

Description:
Cardiolipin (CL) is an important component of the inner mitochondrial membrane where it constitutes about 20% of the total lipid composition. It is essential for the optimal function of numerous enzymes that are involved in mitochondrial energy metabolism. (Wikipedia) Cardiolipin biosynthesis occurs mainly in the mitochondria, but there also exists an alternative synthesis route for CDP-diacylglycerol that takes place in the endoplasmic reticulum. This second route may supplement this pathway. All membrane-localized enzymes are coloured dark green in the image. First, dihydroxyacetone phosphate (or glycerone phosphate) from glycolysis is used by the cytosolic enzyme glycerol-3-phosphate dehydrogenase [NAD(+)] to synthesize sn-glycerol 3-phosphate. Second, the mitochondrial outer membrane enzyme glycerol-3-phosphate acyltransferase esterifies an acyl-group to the sn-1 position of sn-glycerol 3-phosphate to form 1-acyl-sn-glycerol 3-phosphate (lysophosphatidic acid or LPA). Third, the enzyme 1-acyl-sn-glycerol-3-phosphate acyltransferase converts LPA into phosphatidic acid (PA or 1,2-diacyl-sn-glycerol 3-phosphate) by esterifying an acyl-group to the sn-2 position of the glycerol backbone. PA is then transferred to the inner mitochondrial membrane to continue cardiolipin synthesis. Fourth, magnesium-dependent phosphatidate cytidylyltransferase catalyzes the conversion of PA into CDP-diacylglycerol. Fifth, CDP-diacylglycerol--glycerol-3-phosphate 3-phosphatidyltransferase synthesizes phosphatidylglycerophosphate (PGP). Sixth, phosphatidylglycerophosphatase and protein-tyrosine phosphatase dephosphorylates PGP to form phosphatidylglycerol (PG). Last, cardiolipin synthase catalyzes the synthesis of cardiolipin by transferring a phosphatidyl group from a second CDP-diacylglycerol to PG. It requires a divalent metal cation cofactor.

Proteins:
Glycerol-3-phosphate dehydrogenase [NAD(+)], cytoplasmic (GPD1, Q5EA88); Phosphatidate cytidylyltransferase 2 (CDS2, A0JNC1); Dihydroxyacetone phosphate acyltransferase (GNPAT, A4IF87); CDP-diacylglycerol--glycerol-3-phosphate 3-phosphatidyltransferase, mitochondrial (PGS1, Q2KJ28); CRLS1 protein (CRLS1, A5PJS7); Protein tyrosine phosphatase, mitochondrial 1 (PTPMT1, Q2NKZ7); 1-acyl-sn-glycerol-3-phosphate acyltransferase delta (AGPAT4, Q5E9R2)

Metabolites:
CDP-DG(18:2(9Z,12Z)/18:2(9Z,12Z)); CDP-DG(22:5(4Z,7Z,10Z,13Z,16Z)/22:6(4Z,7Z,10Z,13Z,16Z,19Z)); CL(18:2(9Z,12Z)/18:2(9Z,12Z)/22:5(4Z,7Z,10Z,13Z,16Z)/22:6(4Z,7Z,10Z,13Z,16Z,19Z)); Coenzyme A; Cytidine monophosphate; Cytidine triphosphate; Dihydroxyacetone phosphate; Glycerol 3-phosphate; Hydrogen Ion; LPA(18:2(9Z,12Z)/0:0); Linoleoyl-CoA; NAD; NADH; PA(18:2(9Z,12Z)/18:2(9Z,12Z)); PG(18:2(9Z,12Z)/18:2(9Z,12Z)); PGP(18:2(9Z,12Z)/18:2(9Z,12Z)); Phosphate; Pyrophosphate; Water

Reactions:
1. NADH + Dihydroxyacetone phosphate + Hydrogen Ion => NAD + Glycerol 3-phosphate; enzyme: Glycerol-3-phosphate dehydrogenase [NAD(+)], cytoplasmic (GPD1)
2. Linoleoyl-CoA + Glycerol 3-phosphate => Coenzyme A + LPA(18:2(9Z,12Z)/0:0); enzyme: Dihydroxyacetone phosphate acyltransferase (GNPAT)
3. Linoleoyl-CoA + LPA(18:2(9Z,12Z)/0:0) => Coenzyme A + PA(18:2(9Z,12Z)/18:2(9Z,12Z)); enzyme: 1-acyl-sn-glycerol-3-phosphate acyltransferase delta (AGPAT4)
4. Transport: PA(18:2(9Z,12Z)/18:2(9Z,12Z)) [Mitochondrial Outer Membrane] => PA(18:2(9Z,12Z)/18:2(9Z,12Z)) [Mitochondrial Inner Membrane]
5. Cytidine triphosphate + PA(18:2(9Z,12Z)/18:2(9Z,12Z)) => CDP-DG(18:2(9Z,12Z)/18:2(9Z,12Z)) + Pyrophosphate; enzyme: Phosphatidate cytidylyltransferase 2 (CDS2); EC 2.7.7.41
6. CDP-DG(18:2(9Z,12Z)/18:2(9Z,12Z)) + Glycerol 3-phosphate => Cytidine monophosphate + PGP(18:2(9Z,12Z)/18:2(9Z,12Z)); enzyme: CDP-diacylglycerol--glycerol-3-phosphate 3-phosphatidyltransferase, mitochondrial (PGS1); EC 2.7.8.5
7. Water + PGP(18:2(9Z,12Z)/18:2(9Z,12Z)) => Phosphate + PG(18:2(9Z,12Z)/18:2(9Z,12Z)); enzyme: Protein tyrosine phosphatase, mitochondrial 1 (PTPMT1)
8. CDP-DG(22:5(4Z,7Z,10Z,13Z,16Z)/22:6(4Z,7Z,10Z,13Z,16Z,19Z)) + PG(18:2(9Z,12Z)/18:2(9Z,12Z)) => Cytidine monophosphate + CL(18:2(9Z,12Z)/18:2(9Z,12Z)/22:5(4Z,7Z,10Z,13Z,16Z)/22:6(4Z,7Z,10Z,13Z,16Z,19Z)); enzyme: CRLS1 protein (CRLS1)

Linked pathways:
Glycolysis via Dihydroxyacetone phosphate

References:
PMID 22409430